mitomodels (opencobra/cobratoolbox): Pyruvate metabolism
Organism: Homo sapiens
10 reactions and 15 genes.

1. hydroxyacylglutathione hydrolase, mitochondrial, EC 3.1.2.6
   H2O + (R)-S-lactoylglutathionate(1-) -> H+ + (R)-lactate + Reduced glutathione  (mitochondrion)
   Genes: HAGH
   Evidence: PMID 15117945, 8550579

2. lactaldehyde dehydrogenase, mitochondrial, EC 1.2.1.3
   H2O + NAD+ + (R)-lactaldehyde -> 2 H+ + NADH + (R)-lactate  (mitochondrion)
   Genes: (ALDH6A1) or (ALDH5A1) or (ALDH4A1) or (ALDH18A1) or (ALDH2) or (ALDH5A1) or (ALDH1B1) or (ALDH4A1)
   Evidence: PMID 15987839, 2296157, 6487654
   Note: JLR- added irreversible form of LCAD added rxn for D-lac - NCD

3. lactaldehyde dehydrogenase, mitochondrial, EC 1.2.1.3
   H2O + NAD+ + (S)-lactaldehyde -> 2 H+ + NADH + (S)-lactate  (mitochondrion)
   Genes: (ALDH6A1) or (ALDH5A1) or (ALDH4A1) or (ALDH18A1) or (ALDH2) or (ALDH5A1) or (ALDH1B1) or (ALDH4A1)
   Evidence: PMID 15987839, 2296157, 6487654

4. L-lactate dehydrogenase, EC 1.1.1.27
   NAD+ + (S)-lactate <-> H+ + NADH + pyruvate  (mitochondrion)
   Genes: (LDHA) or (LDHB) or (LDHD)
   Evidence: PMID 15987839, 9927705
   Note: This follows the convention of L-LACtm Also see LDL_D.

5. pyruvate carboxylase, EC 6.4.1.1
   pyruvate + ATP + Bicarbonate -> H+ + ADP + phosphate + Oxaloacetate  (mitochondrion)
   Genes: (PC) or (PC)
   Evidence: PMID 6548474
   Note: TV Metabolism at a glance

6. L-Lactate dehydrogenase, cytosolic/mitochondrial
   2 Ferricytochrome c [mitochondrion] + (S)-lactate [cytosol] -> 2 H+ [cytosol] + pyruvate [cytosol] + 2 Ferrocytochrome C [mitochondrion]
   Genes: CYB5D1
   Evidence: PMID 18831974
   Note: NCD/TDV. This reaction exists in yeast, but no evidence could be found this exists in humans. However, there may be intramitochondrial lactate dehydrogenase and lactate transport into mitochondria

7. malic enzyme (NAD), mitochondrial, EC 1.1.1.40
   NAD+ + (S)-malate(2-) -> CO2 + NADH + pyruvate  (mitochondrion)
   Genes: ME2

8. malic enzyme (NADP), mitochondrial, EC 1.1.1.40
   NADP+ + (S)-malate(2-) -> NADPH + CO2 + pyruvate  (mitochondrion)
   Genes: (ME2) or (ME3)
   Evidence: PMID 1993674

9. Acetyl-CoA hydrolase Pyruvate metabolism EC:3.1.2.1
   H2O + Acetyl-CoA -> H+ + CoA + acetate  (mitochondrion)
   Genes: ACOT12
   Evidence: PMID 11322891, 12545200, 16951743, 34392, 6151837, 7696329

10. Transport reaction
   dUMP [mitochondrion] -> dUMP [cytosol]
   Evidence: PMID 12657464, 14519855, 16194150